PmegMOA_fromBsubt (HSalasPedr/TFM_HugoSalas): Butanoate metabolism
Organism: Bacillus subtilis subsp. subtilis str. 168
3 reactions and 2 genes.
The model file names no subsystems; reactions are grouped by the subsystem or pathway that their identifiers have in BiGG, VMH, KEGG or MetaCyc, so a group may be only a fragment of its pathway.

1. Butyrate kinase (BUTKr), EC 2.7.2.7
   ATP + Butyrate (n-C4:0) <=> ADP + Butanoyl phosphate  (cytosol)
   Genes: buk

2. Phosphate butyryltransferase (PBUTT), EC 2.3.1.19
   Butanoyl-CoA + Phosphate <=> Butanoyl phosphate + CoA  (cytosol)
   Genes: pta

3. HCO3 equilibration reaction (HCO3E), EC 4.2.1.1
   CO2 + H2O <=> H+ + Bicarbonate  (cytosol)

Genes: buk, pta